One subsystem of 1491.662 (emmamglass/PATHGENN), a genome-scale metabolic model of Clostridium botulinum: 7 reactions and 4 genes.
The model file names no subsystems; reactions are grouped by the subsystem or pathway that their identifiers have in BiGG, VMH, KEGG or MetaCyc, so a group may be only a fragment of its pathway.
The model names genes by KEGG entries, such as cby:CLM_1349. These are probably homologs, not this organism's own genes.

1. Demethylcitalopram:Oxygen Oxidoreductase(Deaminating)(Flavin-Containing), EC 1.4.3.4
   Demethylcitalopram + H2O + O2 → Methanamine + Citalopram aldehyde + H2O2  (cytosol)
   Genes: cby:CLM_1349

2. Citalopram:oxygen oxidoreductase(deaminating)(flavin-containing), EC 1.4.3.4
   Citalopram + H2O + O2 ⇌ (CH3)2NH + H2O2 + Citalopram aldehyde  (cytosol)
   Genes: cby:CLM_1349

3. Didemethylcitalopram:Oxygen Oxidoreductase(Deaminating)(Flavin-Containing), EC 1.4.3.4
   Didemethylcitalopram + H2O + O2 → NH3 + H2O2 + Citalopram aldehyde  (cytosol)
   Genes: cby:CLM_1349

4. 4-Glutathionyl Cyclophosphamide Hydrolase, EC 2.5.1.18
   Aldophosphamide + GSH ⇌ 4-Glutathionyl cyclophosphamide + H2O  (cytosol)
   Genes: abs:AZOBR_p1130155 or hvn:EI420_16100

5. 2-phenyl-1,3-propanediol monocarbamate:NAD+ oxidoreductase, EC 1.1.1.1
   2-Phenyl-1,3-propanediol monocarbamate + NAD ⇌ 3-Carbamoyl-2-phenylpropionaldehyde + NADH + H+  (cytosol)
   Genes: mta:Moth_1911

6. 4-hydroxy-5-phenyltetrahydro-1,3-oxazin-2-one:NAD+ oxidoreductase, EC 1.1.1.1
   4-Hydroxy-5-phenyltetrahydro-1,3-oxazin-2-one + NAD → 5-Phenyl-1,3-oxazinane-2,4-dione + NADH + H+  (cytosol)
   Genes: mta:Moth_1911

7. alcophosphamide:NAD+ oxidoreductase, EC 1.1.1.1
   NADH + H+ + Aldophosphamide ⇌ Alcophosphamide + NAD  (cytosol)
   Genes: mta:Moth_1911

Genes: cby:CLM_1349, abs:AZOBR_p1130155, hvn:EI420_16100, mta:Moth_1911

Subsystem: Drug metabolism - cytochrome P450